Pyruvate metabolism in Pseudomonas putida KT2440
Subsystem of Pseudomonas putida KT2440 (matthiaskoenig/cy3sbml), a genome-scale metabolic model of Pseudomonas putida KT2440. It holds 7 reactions.
The model file names no subsystems; reactions are grouped by the subsystem or pathway that their identifiers have in BiGG, VMH, KEGG or MetaCyc, so a group may be only a fragment of its pathway.

reaction | equation | compartment | EC | gene rule | PMID
ACALD: acetaldehyde dehydrogenase (acetylating) | NAD+ + Acetaldehyde + CoA <-> Acetyl-CoA + H+ + NADH | cytosol | 1.2.1.10 | - | -
ACS: acetyl-CoA synthetase | Acetate + ATP + CoA <-> Acetyl-CoA + Diphosphate + AMP | cytosol | 6.2.1.1 | - | -
PTAr: phosphotransacetylase | Acetyl-CoA + Phosphate <-> Acetyl phosphate + CoA | cytosol | 2.3.1.8 | - | -
ACKr: acetate kinase | Acetate + ATP <-> Acetyl phosphate + ADP | cytosol | 2.7.2.1, 2.7.2.15 | - | -
ALCD2ir: R alcohol dehydrogenase-reverse rxn-acetaldehyde- - ethanol | H+ + NADH + Acetaldehyde -> Ethanol + NAD+ | cytosol | 1.1.1.1, 1.1.1.71 | - | -
LDH_D: D-lactate dehydrogenase | NAD+ + D-Lactate <-> Pyruvate + H+ + NADH | cytosol | 1.1.1.28 | - | -
OAADC: oxaloacetate decarboxylase | H+ + Oxaloacetate -> Pyruvate + CO2 | cytosol | 1.1.1.38, 1.1.1.40, 4.1.1.3 | - | -